SRR9205598.asm1 (Gibbons-Lab/2021_microbiome_course_data): Polyprenyl Metabolism
Organism: an organism or community that the file does not name
8 reactions and 4 genes.
The model file names no subsystems; reactions are grouped by the subsystem or pathway that their identifiers have in BiGG, VMH, KEGG or MetaCyc, so a group may be only a fragment of its pathway.

- 2-C-methyl-D-erythritol 2,4-cyclodiphosphate + 2 Reduced ferredoxin => 2 Oxidized ferredoxin + H2O + Hmbpp c in the cytosol. HMEDS, encoded by k141_38_34.
- 2 H+ + Hmbpp c + NADH => H2O + Isopentenyl diphosphate + NAD+ in the cytosol. HMEDR, encoded by k141_103_2.
- Farnesyl diphosphate + 7 Isopentenyl diphosphate => (E,E,E,E,E,E,E,Z,Z) Decaprenyl diphosphate + 7 Diphosphate in the cytosol. DCPDPS, no gene assigned. MetaNetX MNXR97190.
- (E,E,E,E,E,E,E,Z,Z) Decaprenyl diphosphate + Isopentenyl diphosphate + H+ => Diphosphate + Undecaprenyl diphosphate in the cytosol. UDPDPS2, encoded by k141_125_165. MetaNetX MNXR105053.
- Farnesyl diphosphate + 7 Isopentenyl diphosphate => All trans Decaprenyl diphosphate + 7 Diphosphate in the cytosol. Decaprenyl synthase (EC 2.5.1.91), encoded by k141_125_165 or k141_140_11. Rhea 27802, 27803; KEGG R09249; MetaNetX MNXR97778.
- All trans Decaprenyl diphosphate + Isopentenyl diphosphate + H+ => Diphosphate + Undecaprenyl diphosphate in the cytosol. Undecaprenyl-diphosphate synthase, encoded by k141_125_165. MetaNetX MNXR105052.
- Geranylgeranyl diphosphate + 7 Isopentenyl diphosphate + H+ => 7 Diphosphate + Undecaprenyl diphosphate in the cytosol. IPDPUDCT, encoded by k141_125_165.
- 2-C-methyl-D-erythritol 2,4-cyclodiphosphate + H+ => 1-hydroxy-2-methyl-2-(E)-butenyl 4-diphosphate + H2O in the cytosol. 2C-methyl-D-erythritol 2,4 cyclodiphosphate dehydratase, encoded by k141_38_34. MetaNetX MNXR101447.

Genes: k141_125_165, k141_140_11, k141_103_2, k141_38_34